One subsystem of Path2Models BMID000000142391, a genome-scale metabolic model of Carnobacterium maltaromaticum LMA28: 19 reactions and 18 genes.
The model assigns no subsystems; reactions are grouped by the KEGG pathway of their KEGG reaction, so a group may be only a fragment of its pathway. Arrows are two-way because the pipeline did not curate directions.

1. oxalosuccinate carboxy-lyase (2-oxoglutarate-forming), EC 1.1.1.41, 1.1.1.42, 4.1.1.-
   H(+) + oxalatosuccinate(3-) ⇌ CO(2) + 2-oxoglutarate  (intracellular)
   Genes: BN424_1445

2. Isocitrate:NAD+ oxidoreductase (decarboxylating), EC 1.1.1.286, 1.1.1.41
   NAD(+) + isocitrate(3-) ⇌ NADH(2-) + CO(2) + 2-oxoglutarate  (intracellular)
   Genes: BN424_1445

3. 2-oxoglutarate:ferredoxin oxidoreductase (decarboxylating), EC 1.2.7.3
   2 H(+) + CO(2) + 2 reduced ferredoxin + succinyl-CoA(5-) ⇌ CoA + 2 oxidized ferredoxin + 2-oxoglutarate  (intracellular)
   Genes: BN424_1438

4. R00621, EC 1.2.4.2
   2 H(+) + 2-oxoglutarate + Thiamine diphosphate ⇌ CO(2) + 3-Carboxy-1-hydroxypropyl-ThPP  (intracellular)
   Genes: BN424_1438

5. R03316, EC 1.2.4.2
   [Dihydrolipoyllysine-residue succinyltransferase] S-succinyldihydrolipoyllysine + Thiamine diphosphate ⇌ 3-Carboxy-1-hydroxypropyl-ThPP + Enzyme N6-(lipoyl)lysine  (intracellular)
   Genes: BN424_1438

6. R03270, EC 1.2.4.1
   H(+) + [Dihydrolipoyllysine-residue acetyltransferase] S-acetyldihydrolipoyllysine + Thiamine diphosphate ⇌ 2-Hydroxyethyl-ThPP + Enzyme N6-(lipoyl)lysine  (intracellular)
   Genes: BN424_1435 or BN424_1436 or BN424_3022 or BN424_3023 or BN424_1437 or BN424_1438

7. pyruvate:thiamin diphosphate acetaldehydetransferase (decarboxylating), EC 1.2.4.1, 2.2.1.6, 4.1.1.1
   H(+) + H(+) + pyruvate + Thiamine diphosphate ⇌ CO(2) + 2-Hydroxyethyl-ThPP  (intracellular)
   Genes: BN424_1435 or BN424_1436 or BN424_3022 or BN424_3023 or BN424_1262 or BN424_3815 or BN424_3816 or BN424_1437 or BN424_1438

8. pyruvate:ferredoxin 2-oxidoreductase (CoA-acetylating), EC 1.2.7.-, 1.2.7.1
   H(+) + CO(2) + reduced ferredoxin + acetyl-CoA(4-) ⇌ CoA + oxidized ferredoxin + pyruvate  (intracellular)
   Genes: BN424_1435 or BN424_1436 or BN424_1437 or BN424_1438 or BN424_1688 or BN424_3022 or BN424_3023 or BN424_3273

9. Pyruvate:carbon-dioxide ligase (ADP-forming), EC 6.4.1.1
   pyruvate + ATP + bicarbonate ⇌ H(+) + oxaloacetate + ADP + phosphate  (intracellular)
   Genes: BN424_1451

10. acetyl-CoA:oxaloacetate C-acetyltransferase (thioester-hydrolysing), EC 2.3.3.1, 2.3.3.3, 4.1.3.7
   H2O + acetyl-CoA(4-) + oxaloacetate ⇌ H(+) + CoA + citrate  (intracellular)
   Genes: BN424_1444 or BN424_1793

11. citrate hydro-lyase (cis-aconitate-forming), EC 4.2.1.3, 4.2.1.4
   H2O + cis-aconitate(3-) ⇌ citrate  (intracellular)
   Genes: BN424_1443

12. acetyl-CoA:oxaloacetate C-acetyltransferase [(pro-S)-carboxymethyl-forming, ADP-phosphorylating], EC 2.3.3.8, 4.1.3.6
   CoA + citrate + ATP ⇌ acetyl-CoA(4-) + oxaloacetate + ADP + phosphate  (intracellular)
   Genes: BN424_1444 or BN424_1793

13. acetyl-CoA:enzyme N6-(dihydrolipoyl)lysine S-acetyltransferase, EC 2.3.1.12
   dihydrolipoylprotein + acetyl-CoA(4-) ⇌ CoA + [Dihydrolipoyllysine-residue acetyltransferase] S-acetyldihydrolipoyllysine  (intracellular)
   Genes: BN424_1437 or BN424_1435 or BN424_1436 or BN424_1438 or BN424_3022 or BN424_3023

14. enzyme N6-(dihydrolipoyl)lysine:NAD+ oxidoreductase, EC 1.8.1.4
   H(+) + NADH(2-) + Enzyme N6-(lipoyl)lysine ⇌ dihydrolipoylprotein + NAD(+)  (intracellular)
   Genes: BN424_1438 or BN424_1435 or BN424_1436 or BN424_1437 or BN424_3022 or BN424_3023

15. succinyl-CoA:enzyme N6-(dihydrolipoyl)lysine S-succinyltransferase, EC 2.3.1.61
   dihydrolipoylprotein + succinyl-CoA(5-) ⇌ CoA + [Dihydrolipoyllysine-residue succinyltransferase] S-succinyldihydrolipoyllysine  (intracellular)
   Genes: BN424_1438

16. Isocitrate:NADP+ oxidoreductase, EC 1.1.1.42
   H(+) + oxalatosuccinate(3-) + NADPH ⇌ NADP(+) + isocitrate(3-)  (intracellular)
   Genes: BN424_1445

17. isocitrate hydro-lyase (cis-aconitate-forming), EC 4.2.1.3
   H2O + cis-aconitate(3-) ⇌ isocitrate(3-)  (intracellular)
   Genes: BN424_1443

18. Succinate:ubiquinone oxidoreductase, EC 1.3.5.1
   succinate(2-) + Ubiquinone ⇌ Ubiquinol + fumarate(2-)  (intracellular)
   Genes: BN424_2643

19. (S)-malate hydro-lyase (fumarate-forming), EC 4.2.1.2
   H2O + fumarate(2-) ⇌ (S)-malate  (intracellular)
   Genes: BN424_1112

Genes: BN424_1435, BN424_1436, BN424_3022, BN424_3023, BN424_1262, BN424_3815, BN424_3816, BN424_1437, BN424_1438, BN424_1445, BN424_1112, BN424_1443, BN424_1444, BN424_1793, BN424_1451, BN424_1688, BN424_3273, BN424_2643

Subsystem: Citrate cycle (TCA cycle)